Organism: Escherichia coli DORA_B_14
Category: Metabolite Pathway / Metabolic
Propagated by homology from SMP0641484

## Summary
Phospholipids are membrane components in E. coli. The major phospholipids of E. coli are phosphatidylethanolamine, phosphatidylglycerol, and cardiolipin. All phospholipids contain sn-glycerol-3-phosphate esterified with fatty acids at the sn-1 and sn-2 positions. The reaction starts from a glycerone phosphate (dihydroxyacetone phosphate) produced in glycolysis. The glycerone phosphate is transformed into an sn-glycerol 3-phosphate (glycerol 3 phosphate) by NADPH-driven glycerol-3-phosphate dehydrogenase. sn-Glycerol 3-phosphate is transformed to a 1-acyl-sn-glycerol 3-phosphate (lysophosphatidic acid). This can be achieved by an sn-glycerol-3-phosphate acyltransferase that interacts either with a long-chain acyl-CoA or with an acyl-[acp]. The 1-acyl-sn-glycerol 3-phosphate is transformed into a 1,2-diacyl-sn-glycerol 3-phosphate (phosphatidic acid) through a 1-acylglycerol-3-phosphate O-acyltransferase. This compound is then converted into a CPD-diacylglycerol through a CTP phosphatidate cytididyltransferase. CPD-diacylglycerol can be transformed either into an L-1-phosphatidylserine or an L-1-phosphatidylglycerol-phosphate through a phosphatidylserine synthase or a phosphatidylglycerophosphate synthase, respectively. The L-1-phosphatidylserine transforms into L-1-phosphatidylethanolamine through a phosphatidylserine decarboxylase. On the other hand, L-1-phosphatidylglycerol-phosphate gets transformed into an L-1-phosphatidyl-glycerol through a phosphatidylglycerophosphatase. These 2 products combine to produce a cardiolipin and an ethanolamine. The L-1 phosphatidyl-glycerol can also interact with cardiolipin synthase resulting in a glycerol and a cardiolipin.

## References
PMID 8041620, PMID 9278503, PMID 16738553, PMID 10074094, PMID 6251087, PMID 6997313, PMID 1557036, PMID 2995358, PMID 2002065, PMID 9205837, PMID 3042771, PMID 7610040, PMID 2846511, PMID 8940025, PMID 9097039, PMID 2846510, PMID 8905232

Pathway: Cardiolipin Biosynthesis CL(16:1(9Z)/17:0cycw7/16:1(9Z)/14:0) (SMP0671874)